AGORA2 Streptococcus infantis ATCC 700779: Vitamin B6 metabolism
Organism: Streptococcus infantis ATCC 700779
6 reactions and 5 genes.

1. 4-Hydroxy-L-threonine synthase (4HTHRS), EC 4.2.3.1
   Water + O-Phospho-4-hydroxy-L-threonine => 4-Hydroxy-L-threonine + hydrogenphosphate  (cytosol)
   Genes: g.3632.peg.1101

2. Erythrose 4-phosphate dehydrogenase (E4PD), EC 1.2.1.72
   D-Erythrose 4-phosphate + Water + Nicotinamide adenine dinucleotide <=> 4-Phospho-D-erythronate + 2 proton + Nicotinamide adenine dinucleotide - reduced  (cytosol)
   Genes: 889204.3.257.peg

3. Pyridoxine biosynthesis glutamine amidotransferase (PLPS), EC 2.4.2.-
   Glyceraldehyde 3-phosphate + L-glutamine + D-ribulose 5-phosphate(2-) => L-glutamate + 3 Water + proton + hydrogenphosphate + Pyridoxal 5-phosphate  (cytosol)
   Genes: 889204.3.peg.68

4. Pyridoxamine Kinase (PYDAMK), EC 2.7.1.35
   ATP + Pyridoxamine => ADP + proton + Pyridoxamine 5-phosphate  (cytosol)
   Genes: g.3632.peg.739

5. Pyridoxal Kinase (PYDXK), EC 2.7.1.35
   ATP + Pyridoxal => ADP + proton + Pyridoxal 5-phosphate  (cytosol)
   Genes: 889204.3.226_12.peg

6. Pyridoxine Kinase (PYDXNK), EC 2.7.1.35
   ATP + Pyridoxine => ADP + proton + Pyridoxine 5-phosphate  (cytosol)
   Genes: g.3632.peg.739